AGORA2 Salmonella enterica subsp enterica serovar Virchow str SL491: Citric acid cycle
Organism: Salmonella enterica subsp enterica serovar Virchow str SL491
23 reactions and 39 genes.

1. aconitase (half-reaction A, Citrate hydro-lyase) (ACONTa), EC 4.2.1.3
   Citrate <=> cis-Aconitate + Water  (cytosol)
   Genes: SEV_RS00510 or (SEV_RS15935 and SEV_RS15935)
   MetaNetX MNXR443

2. aconitase (half-reaction B, Isocitrate hydro-lyase) (ACONTb), EC 4.2.1.3
   cis-Aconitate + Water <=> Isocitrate  (cytosol)
   Genes: SEV_RS00510 or (SEV_RS15935 and SEV_RS15935)
   MetaNetX MNXR30609

3. isocitrate dehydrogenase NAD irreversible (ICDHxi)
   Isocitrate + Nicotinamide adenine dinucleotide => 2-Oxoglutarate + Carbon dioxide + Nicotinamide adenine dinucleotide - reduced  (cytosol)

4. 2-oxoglutarate dehydrogenase (r0163c), EC 1.2.4.2
   2-Oxoglutarate + proton + Thiamine diphosphate => 3-Carboxy-1-hydroxypropyl-ThPP + Carbon dioxide  (cytosol)
   Genes: 465517.1.120_13.peg or 465517.1.4296_12.peg or 465517.1.4297_11.peg
   MetaNetX MNXR70375

5. 3-Carboxy-1-hydroxypropyl-ThPP:lipoamide (3CARLPDH), EC 1.2.4.2
   3-Carboxy-1-hydroxypropyl-ThPP + lipoamide <=> S-Succinyldihydrolipoamide + Thiamine diphosphate  (cytosol)
   Genes: 465517.1.120_13.peg or 465517.1.4296_12.peg or 465517.1.4297_11.peg
   MetaNetX MNXR79613

6. Isocitrate Dehydrogenase (NADP) (ICDHy), EC 1.1.1.42
   Isocitrate + Nicotinamide adenine dinucleotide phosphate => 2-Oxoglutarate + Carbon dioxide + Nicotinamide adenine dinucleotide phosphate - reduced  (cytosol)
   Genes: 465517.1.3799_7.peg

7. Isocitrate lyase (ICL), EC 4.1.3.1
   Isocitrate => glyoxylate + Succinate  (cytosol)
   Genes: 465517.1.732_41.peg
   MetaNetX MNXR31733

8. succinate dehydrogenase (SUCD1i)
   Flavin adenine dinucleotide oxidized + Succinate => Flavin adenine dinucleotide reduced + Fumarate  (cytosol)

9. fumarate reductase (FRD2), EC 1.3.99.1
   Fumarate + Menaquinol 8 => Menaquinone 8 + Succinate  (cytosol)
   Genes: 465517.1.556_22.peg or 465517.1.558_24.peg or 465517.1.559_26.peg
   MetaNetX MNXR26704

10. succinate dehydrogenase (irreversible) (menaquinone8) (SUCDimq)
   Menaquinone 8 + Succinate => Fumarate + Menaquinol 8  (cytosol)
   Genes: 465517.1.4300_33.peg or 465517.1.4301_29.peg

11. fumarate reductase (FRD3), EC 1.3.99.1
   2-Demethylmenaquinol 8 + Fumarate => 2-Demethylmenaquinone 8 + Succinate  (cytosol)
   Genes: 465517.1.556_22.peg or 465517.1.558_24.peg or 465517.1.559_26.peg
   MetaNetX MNXR69006

12. succinate dehydrogenase (irreversible) (SUCDi), EC 1.3.5.2
   Ubiquinone-8 + Succinate => Fumarate + Ubiquinol-8  (cytosol)
   Genes: 465517.1.4300_33.peg or 465517.1.4301_29.peg
   MetaNetX MNXR69008

13. fumarate reductase (FRD7), EC 1.3.99.1
   Fumarate + Ubiquinol-8 => Ubiquinone-8 + Succinate  (cytosol)

14. succinyl-CoA synthetase (ADP-forming) (SUCOAS), EC 6.2.1.5
   ATP + Coenzyme A + Succinate <=> ADP + hydrogenphosphate + Succinyl-CoA  (cytosol)
   Genes: 465517.1.4294_20.peg or 465517.1.4295_21.peg
   MetaNetX MNXR4958

15. succinyl-CoA:enzyme N6-(dihydrolipoyl)lysine S-succinyltransferase, irreversible (r0556ci)
   dihydrolipoamide + Succinyl-CoA => S-Succinyldihydrolipoamide + Coenzyme A  (cytosol)
   Genes: 465517.1.120_13.peg or 465517.1.4296_12.peg or 465517.1.4297_11.peg

16. Fumarase (FUM), EC 4.2.1.2
   Fumarate + Water <=> L-malate  (cytosol)
   Genes: 465517.1.3505_36.peg or 465517.1.3506_34.peg or 465517.1.575_36.peg or 465517.1.606_35.peg
   Rhea 12463; KEGG R01082; MetaNetX MNXR99705

17. Malate Dehydrogenase (MDH), EC 1.1.1.299, 1.1.1.37
   L-malate + Nicotinamide adenine dinucleotide <=> proton + Nicotinamide adenine dinucleotide - reduced + Oxaloacetate  (cytosol)
   Genes: 465517.1.1574_38.peg or 465517.1.1868_38.peg
   Rhea 21435; KEGG R00342; MetaNetX MNXR101439

18. ITP oxaloacetate carboxy lyase adding ITP phosphoenolpyruvate forming, irreversible (OAACLi)
   ITP(3-) + Oxaloacetate => Carbon dioxide + IDP(3-) + Phosphoenolpyruvate  (cytosol)
   Genes: WP_006494236.1 or SEV_RS05920

19. Oxaloacetate synthase, reversible (OAASr), EC 2.3.3.1, 2.3.3.3, 4.1.3.7
   Citrate + Coenzyme A + proton <=> Acetyl-CoA + Water + Oxaloacetate  (cytosol)
   Genes: 465517.1.4302.peg
   MetaNetX MNXR1298

20. phosphoenolpyruvate carboxykinase (PPCK), EC 4.1.1.49
   ATP + Oxaloacetate => ADP + Carbon dioxide + Phosphoenolpyruvate  (cytosol)
   Genes: SEV_RS07060

21. malic enzyme (NAD) (ME1), EC 1.1.1.38
   L-malate + Nicotinamide adenine dinucleotide => Carbon dioxide + Nicotinamide adenine dinucleotide - reduced + Pyruvate  (cytosol)
   Genes: WP_000450511.1 or SEV_RS16705
   MetaNetX MNXR3470

22. Citrate Lyase (CITL), EC 4.1.3.6
   Citrate => Acetate + Oxaloacetate  (cytosol)
   Genes: (SEV_RS21925 or SEV_RS01015) or (SEV_RS21930 or SEV_RS01010) or (SEV_RS01020 or SEV_RS21920)
   Rhea 10763; KEGG R00362; MetaNetX MNXR96731

23. succinate dehyrdogenase (SUCD4), EC 1.3.99.1
   Flavin adenine dinucleotide reduced + Ubiquinone-8 <=> Flavin adenine dinucleotide oxidized + Ubiquinol-8  (cytosol)
   Genes: ((SEV_RS02650 or SEV_RS21365 or WP_000775561.1) and (SEV_RS02655 or SEV_RS21360)) or SEV_RS21375 or SEV_RS21370
   MetaNetX MNXR84240

Genes: 465517.1.120_13.peg, 465517.1.4296_12.peg, 465517.1.4297_11.peg, SEV_RS00510, SEV_RS15935, SEV_RS21925, SEV_RS01015, SEV_RS21930, SEV_RS01010, SEV_RS01020, SEV_RS21920, 465517.1.556_22.peg, 465517.1.558_24.peg, 465517.1.559_26.peg, 465517.1.3505_36.peg, 465517.1.3506_34.peg, 465517.1.575_36.peg, 465517.1.606_35.peg, 465517.1.3799_7.peg, 465517.1.732_41.peg, 465517.1.1574_38.peg, 465517.1.1868_38.peg, WP_000450511.1, SEV_RS16705, WP_006494236.1, SEV_RS05920, 465517.1.4302.peg, SEV_RS07060, SEV_RS02650, SEV_RS21365, WP_000775561.1, SEV_RS02655, SEV_RS21360, SEV_RS21375, SEV_RS21370, 465517.1.4300_33.peg, 465517.1.4301_29.peg, 465517.1.4294_20.peg, 465517.1.4295_21.peg